Arginine and proline metabolism in an organism or community that the file does not name
Subsystem of . (ModelSEED/MicrobiomeNotebooks), a genome-scale metabolic model of an organism or community that the file does not name. It holds 23 reactions and 19 genes.
The model file names no subsystems; reactions are grouped by the subsystem or pathway that their identifiers have in BiGG, VMH, KEGG or MetaCyc, so a group may be only a fragment of its pathway.

1. carbamoyl-phosphate:N2-succinyl-L-ornithine carbamoyltransferase (rxn14372_c0), EC 2.1.3.11
   H+ + Carbamoylphosphate + N2-Succinyl-L-ornithine => Phosphate + N-Succinyl-L-citrulline  (cytosol)
   Genes: LIDFCI_15530

2. 4-Guanidinobutanamide amidohydrolase (rxn02275_c0), EC 3.5.1.4
   H2O + 4-Guanidinobutanamide => NH3 + 4-Guanidinobutanoate  (cytosol)
   Genes: LIDFCI_07750

3. L-arginine carboxy-lyase (agmatine-forming) (rxn00405_c0), EC 4.1.1.19
   L-Arginine + H+ => CO2 + Agmatine  (cytosol)
   Genes: LIDFCI_17095

4. Agmatine iminohydrolase (rxn01029_c0), EC 3.5.3.12
   H2O + Agmatine => NH3 + N-Carbamoylputrescine  (cytosol)
   Genes: LIDFCI_07745

5. N-Carbamoylputrescine amidohydrolase (rxn00853_c0), EC 3.5.1.53
   H2O + 2 H+ + N-Carbamoylputrescine => CO2 + NH3 + Putrescine  (cytosol)
   Genes: LIDFCI_07750

6. acetyl-CoA:putrescine N-acetyltransferase (rxn00855_c0), EC 2.3.1.57
   Acetyl-CoA + Putrescine => CoA + H+ + N-Acetylputrescine  (cytosol)
   Genes: LIDFCI_06685

7. putrescine:2-oxoglutarate aminotransferase (rxn00856_c0), EC 2.6.1.29, 2.6.1.82
   2-Oxoglutarate + Putrescine <=> L-Glutamate + 4-Aminobutanal  (cytosol)
   Genes: LIDFCI_09945

8. ATP:L-glutamate 5-phosphotransferase (rxn00179_c0), EC 2.7.2.11
   ATP + L-Glutamate => ADP + L-Glutamyl 5-phosphate  (cytosol)
   Genes: LIDFCI_15520

9. L-glutamate-5-semialdehyde:NADP+ 5-oxidoreductase (phosphorylating) (rxn02373_c0), EC 1.2.1.41
   NADPH + H+ + L-Glutamyl 5-phosphate => NADP + Phosphate + L-Glutamate5-semialdehyde  (cytosol)
   Genes: LIDFCI_15525

10. L-glutamate 5-semialdehyde dehydratase (spontaneous) (rxn02374_c0)
   L-Glutamate5-semialdehyde => H2O + H+ + 1-Pyrroline-5-carboxylate  (cytosol)

11. L-Proline:NADP+ 5-oxidoreductase (rxn00931_c0), EC 1.5.1.2
   NADP + L-Proline <=> NADPH + 2 H+ + 1-Pyrroline-5-carboxylate  (cytosol)
   Genes: LIDFCI_15230

12. L-Proline:NAD+ 5-oxidoreductase (rxn00929_c0), EC 1.5.1.2
   NAD + L-Proline <=> NADH + 2 H+ + 1-Pyrroline-5-carboxylate  (cytosol)
   Genes: LIDFCI_15230

13. L-Ornithine:2-oxo-acid aminotransferase (rxn00467_c0), EC 2.6.1.13
   L-Glutamate + L-Glutamate5-semialdehyde => 2-Oxoglutarate + Ornithine  (cytosol)

14. N2-Acetyl-L-ornithine amidohydrolase (rxn00469_c0), EC 3.5.1.14, 3.5.1.16
   H2O + N-Acetylornithine <=> Acetate + Ornithine  (cytosol)
   Genes: LIDFCI_16540

15. N-acetyl-L-citrulline amidohydrolase (rxn15972_c0), EC 3.5.1.16
   H2O + N-Acetyl-L-citrulline <=> Acetate + Citrulline  (cytosol)
   Genes: LIDFCI_16540

16. Carbamoyl-phosphate:L-ornithine carbamoyltransferase (rxn01019_c0), EC 2.1.3.3
   Ornithine + Carbamoylphosphate => Phosphate + H+ + Citrulline  (cytosol)
   Genes: LIDFCI_15530

17. Acetyl-CoA:L-glutamate N-acetyltransferase (rxn00192_c0), EC 2.3.1.1
   Acetyl-CoA + L-Glutamate => CoA + H+ + N-Acetyl-L-glutamate  (cytosol)
   Genes: LIDFCI_03705 or LIDFCI_09270 or LIDFCI_13225 or LIDFCI_22490

18. ATP:N-acetyl-L-glutamate 5-phosphotransferase (rxn01917_c0), EC 2.7.2.8
   ATP + N-Acetyl-L-glutamate <=> ADP + n-acetylglutamyl-phosphate  (cytosol)
   Genes: LIDFCI_17090

19. N-acetyl-L-glutamate-5-semialdehyde:NADP+ 5-oxidoreductase (phosphrylating) (rxn02465_c0), EC 1.2.1.38
   NADPH + H+ + n-acetylglutamyl-phosphate => NADP + Phosphate + 2-Acetamido-5-oxopentanoate  (cytosol)
   Genes: LIDFCI_15215 or LIDFCI_15215

20. carboxyspermidine:NADP+ oxidoreductase (rxn15947_c0), EC 1.5.1.-, 1.5.1.43
   NADPH + H+ + Putrescine + L-Aspartate4-semialdehyde <=> H2O + NADP + (2S)-2-amino-5-[(3-aminopropyl)amino]pentanoate  (cytosol)
   Genes: LIDFCI_03215

21. carboxyspermidine carboxy-lyase (spermidine-forming) (rxn15949_c0), EC 4.1.1.-, 4.1.1.96
   H+ + (2S)-2-amino-5-[(3-aminopropyl)amino]pentanoate => CO2 + Spermidine  (cytosol)
   Genes: LIDFCI_08795

22. L-Arginine amidinohydrolase (rxn00394_c0), EC 3.5.3.1
   H2O + L-Arginine => Ornithine + Urea  (cytosol)
   Genes: LIDFCI_00740

23. rxn05129 (rxn05129_c0)
   Phosphocreatine => Phosphate + Creatinine  (cytosol)

Genes: LIDFCI_15520, LIDFCI_03705, LIDFCI_09270, LIDFCI_13225, LIDFCI_22490, LIDFCI_15530, LIDFCI_06685, LIDFCI_07750, LIDFCI_09945, LIDFCI_17095, LIDFCI_17090, LIDFCI_00740, LIDFCI_15230, LIDFCI_16540, LIDFCI_15525, LIDFCI_15215, LIDFCI_07745, LIDFCI_08795, LIDFCI_03215